2807624.3 (emmamglass/PATHGENN): Styrene degradation
Organism: Staphylococcus sp. SM9054
3 reactions and 5 genes.
The model file names no subsystems; reactions are grouped by the subsystem or pathway that their identifiers have in BiGG, VMH, KEGG or MetaCyc, so a group may be only a fragment of its pathway.
Identifiers like sac:SACOL1207 are KEGG genes, often of other species, which seem to stand in for this genome's matching genes.

reaction | equation | compartment | EC | gene rule | PMID
rxn03704 | 3-Vinylcatechol + O2 -> 2-Hydroxy-6-oxoocta-2,4,7-trienoate + H+ | cytosol | 1.13.11.2 | sac:SACOL1207 or sac:SACOL2533 | -
Acrylamidase | Acrylamide + H2O -> Acrylate + NH3 | cytosol | 3.5.1.4 | vei:Veis_0353 or lagg:B0E33_10030 | -
rxn03798 | Acetate + Lactoyl-CoA <-> Acetyl-CoA + L-Lactate | cytosol | 2.8.3.1 | suv:SAVC_00915 | -

Genes: sac:SACOL1207, sac:SACOL2533, vei:Veis_0353, lagg:B0E33_10030, suv:SAVC_00915